# Metabolic pathways - Streptomyces genisteinicus (part 9 of 9)
KEGG pathway sgj01100
Organism: Streptomyces genisteinicus (Prokaryotes > Bacteria > Actinomycetota > Streptomyces)
Genes are placed on KEGG's reference pathway by orthology. The organism may not use every step.

Further reactions
* Acyl-[acyl-carrier protein] <=> trans-2,3-Dehydroacyl-[acyl-carrier protein]. Acyl-[acyl-carrier protein] + NADP+ <=> trans-2,3-Dehydroacyl-[acyl-carrier protein] + NADPH + H+ (R01404, EC 1.3.1.104). Catalysed by enoyl-[acyl-carrier protein] reductase III: IAG43_17255.
* 5-Methylcytosine <=> Thymine. 5-Methylcytosine + H2O <=> Thymine + Ammonia (R01411, EC 3.5.4.1). Catalysed by cytosine/creatinine deaminase: IAG43_18585.
* 1,4-beta-D-Xylan <=> D-Xylose. D-Xylose + 1,4-beta-D-Xylan <=> 1,4-beta-D-Xylan + H2O (R01433, EC 3.2.1.37). Catalysed by xylan 1,4-beta-xylosidase: IAG43_06990, IAG43_24670.
* D-Xylose <=> D-Xylulose (R01432, EC 5.3.1.5). Catalysed by xylose isomerase: xylA.
* Cob(I)alamin <=> Cobamide coenzyme. ATP + Cob(I)alamin <=> Triphosphate + Cobamide coenzyme (R01492, EC 2.5.1.17). Catalysed by cob(I)alamin adenosyltransferase: IAG43_21960; cob(I)alamin adenosyltransferase: cobO.
* Deoxycytidine <=> dCMP. dCMP + H2O <=> Deoxycytidine + Orthophosphate (R01664, EC 3.1.3.5). Catalysed by 5'-nucleotidase: IAG43_14460; 5'-nucleotidase: IAG43_11375.
* Pyridoxal <=> Pyridoxine. Pyridoxine + NADP+ <=> Pyridoxal + NADPH + H+ (R01708, EC 1.1.1.65). Catalysed by pyridoxine 4-dehydrogenase: IAG43_31955, IAG43_32955.
* Pyridoxal <=> Pyridoxamine. Pyridoxamine + H2O + Oxygen <=> Pyridoxal + Ammonia + Hydrogen peroxide (R01710, EC 1.4.3.5). Catalysed by pyridoxamine 5'-phosphate oxidase: IAG43_13345, pdxH.
* Pyridoxal <=> Pyridoxine. Pyridoxine + Oxygen <=> Pyridoxal + Hydrogen peroxide (R01711, EC 1.4.3.5). Catalysed by pyridoxamine 5'-phosphate oxidase: IAG43_13345, pdxH.
* (R)-S-Lactoylglutathione <=> (R)-Lactate. (R)-S-Lactoylglutathione + H2O <=> Glutathione + (R)-Lactate (R01736, EC 3.1.2.6). Catalysed by hydroxyacylglutathione hydrolase: IAG43_04870, IAG43_16385.
* O-Acetyl-L-homoserine <=> L-Homocysteine. O-Acetyl-L-homoserine + Thiosulfate + Thioredoxin + H+ <=> L-Homocysteine + Sulfite + Thioredoxin disulfide + Acetate (R02026). Catalysed by cystathionine gamma-synthase: IAG43_19995.
* Imidazole-4-acetaldehyde <=> Imidazole-4-acetate. Imidazole-4-acetaldehyde + NAD+ + H2O <=> Imidazole-4-acetate + NADH + H+ (R04065, EC 1.2.1.3). Catalysed by aldehyde dehydrogenase (NAD+): IAG43_05995, IAG43_17465, IAG43_19815.
* Mannitol <=> D-Mannitol 1-phosphate. D-Mannitol 1-phosphate + H2O <=> Mannitol + Orthophosphate (R02167, EC 3.1.3.22). Catalysed by mannitol-1-/sugar-/sorbitol-6-phosphatase: IAG43_09160.
* Nicotinamide-beta-riboside <=> Nicotinamide. Nicotinamide-beta-riboside + Orthophosphate <=> Nicotinamide + alpha-D-Ribose 1-phosphate (R02294, EC 2.4.2.1). Catalysed by purine-nucleoside phosphorylase: IAG43_19835.
* Nicotinamide-beta-riboside <=> Nicotinamide D-ribonucleotide. Nicotinamide D-ribonucleotide + H2O <=> Nicotinamide-beta-riboside + Orthophosphate (R02323, EC 3.1.3.5). Catalysed by 5'-nucleotidase: IAG43_14460; 5'-nucleotidase: IAG43_11375.
* Nicotinamide D-ribonucleotide <=> NAD+. NAD+ + H2O <=> AMP + Nicotinamide D-ribonucleotide (R00103, EC 3.6.1.22). Catalysed by NAD+ diphosphatase: nudC.
* Nicotinamide D-ribonucleotide <=> NAD+. ATP + Nicotinamide D-ribonucleotide <=> Diphosphate + NAD+ (R00137, EC 2.7.7.1, 2.7.7.18). Catalysed by nicotinate-nucleotide adenylyltransferase: IAG43_10155; HTH-type transcriptional regulator, transcriptional repressor of NAD biosynthesis genes: IAG43_06335.
* Nicotinamide D-ribonucleotide <=> Nicotinate D-ribonucleotide. Nicotinamide D-ribonucleotide + H2O <=> Nicotinate D-ribonucleotide + Ammonia (R02322, EC 3.5.1.42). Catalysed by nicotinamide-nucleotide amidase: IAG43_23740.
* Nicotinamide-beta-riboside <=> Nicotinamide D-ribonucleotide. ATP + Nicotinamide-beta-riboside <=> ADP + Nicotinamide D-ribonucleotide (R02324, EC 2.7.1.22). Catalysed by HTH-type transcriptional regulator, transcriptional repressor of NAD biosynthesis genes: IAG43_06335.
* L-Rhamnose <=> L-Rhamnulose (R02437, EC 5.3.1.14). Catalysed by L-rhamnose isomerase / sugar isomerase: rhaI (IAG43_00830).
* L-Rhamnulose <=> L-Rhamnulose 1-phosphate. ATP + L-Rhamnulose <=> ADP + L-Rhamnulose 1-phosphate (R03014, EC 2.7.1.5). Catalysed by rhamnulokinase: IAG43_00840.
* Deoxycytidine <=> Deoxyuridine. Deoxycytidine + H2O <=> Deoxyuridine + Ammonia (R02485, EC 3.5.4.5). Catalysed by cytidine deaminase: IAG43_19710.
* Deoxyuridine <=> dUMP. ATP + Deoxyuridine <=> ADP + dUMP (R02099, EC 2.7.1.21). Catalysed by thymidine kinase: IAG43_24130.
* Deoxyuridine <=> dUMP. dUMP + H2O <=> Deoxyuridine + Orthophosphate (R02102, EC 3.1.3.5). Catalysed by 5'-nucleotidase: IAG43_14460; 5'-nucleotidase: IAG43_11375.
* Deoxyuridine <=> Uracil. Deoxyuridine + Orthophosphate <=> Uracil + 2-Deoxy-D-ribose 1-phosphate (R02484, EC 2.4.2.4, 2.4.2.1). Catalysed by thymidine phosphorylase: IAG43_19715; purine-nucleoside phosphorylase: IAG43_19835.
* beta-D-Fructose 6-phosphate <=> alpha-D-Glucose 6-phosphate. alpha-D-Glucose 6-phosphate <=> beta-D-Fructose 6-phosphate (R02740, EC 5.3.1.9). Catalysed by glucose-6-phosphate isomerase: pgi.
* 2-Deoxy-D-ribose 5-phosphate <=> D-Glyceraldehyde 3-phosphate. 2-Deoxy-D-ribose 5-phosphate <=> D-Glyceraldehyde 3-phosphate + Acetaldehyde (R01066, EC 4.1.2.4). Catalysed by deoxyribose-phosphate aldolase: deoC (IAG43_19820).
* 2-Deoxy-D-ribose 5-phosphate <=> Deoxyribose. 2-Deoxy-D-ribose 5-phosphate + ADP <=> Deoxyribose + ATP (R02750, EC 2.7.1.15). Catalysed by ribokinase: rbsK.
* 3-Oxoacyl-[acyl-carrier protein] <=> (3R)-3-Hydroxyacyl-[acyl-carrier protein]. (3R)-3-Hydroxyacyl-[acyl-carrier protein] + NADP+ <=> 3-Oxoacyl-[acyl-carrier protein] + NADPH + H+ (R02767, EC 1.1.1.100). Catalysed by 3-oxoacyl-[acyl-carrier protein] reductase: IAG43_01750, fabG, IAG43_06705, IAG43_18230, IAG43_26830.
* (3R)-3-Hydroxyacyl-[acyl-carrier protein] <=> trans-2,3-Dehydroacyl-[acyl-carrier protein]. (3R)-3-Hydroxyacyl-[acyl-carrier protein] <=> trans-2,3-Dehydroacyl-[acyl-carrier protein] + H2O (R10208, EC 4.2.1.59). Catalysed by 3-hydroxyacyl-[acyl-carrier-protein] dehydratase: IAG43_17295, IAG43_17300.
* UDP-N-acetylmuramoyl-L-alanine <=> UDP-N-acetylmuramoyl-L-alanyl-D-glutamate. ATP + UDP-N-acetylmuramoyl-L-alanine + D-Glutamate <=> ADP + Orthophosphate + UDP-N-acetylmuramoyl-L-alanyl-D-glutamate (R02783, EC 6.3.2.9). Catalysed by UDP-N-acetylmuramoylalanine--D-glutamate ligase: IAG43_07795.
* UDP-N-acetylmuramoyl-L-alanyl-gamma-D-glutamyl-L-lysine <=> UDPMurNAc(oyl-L-Ala-D-gamma-Glu-L-Lys-D-Ala-D-Ala). ATP + UDP-N-acetylmuramoyl-L-alanyl-gamma-D-glutamyl-L-lysine + D-Alanyl-D-alanine <=> ADP + Orthophosphate + UDPMurNAc(oyl-L-Ala-D-gamma-Glu-L-Lys-D-Ala-D-Ala) (R04573, EC 6.3.2.10). Catalysed by UDP-N-acetylmuramoyl-tripeptide--D-alanyl-D-alanine ligase: IAG43_07805.
* UDPMurNAc(oyl-L-Ala-D-gamma-Glu-L-Lys-D-Ala-D-Ala) <=> MurAc(oyl-L-Ala-D-gamma-Glu-L-Lys-D-Ala-D-Ala)-diphospho-undecaprenol. UDPMurNAc(oyl-L-Ala-D-gamma-Glu-L-Lys-D-Ala-D-Ala) + di-trans,poly-cis-Undecaprenyl phosphate <=> UMP + MurAc(oyl-L-Ala-D-gamma-Glu-L-Lys-D-Ala-D-Ala)-diphospho-undecaprenol (R05629, EC 2.7.8.13). Catalysed by phospho-N-acetylmuramoyl-pentapeptide-transferase: IAG43_07800.
* MurAc(oyl-L-Ala-D-gamma-Glu-L-Lys-D-Ala-D-Ala)-diphospho-undecaprenol <=> Undecaprenyl-diphospho-N-acetylmuramoyl-(N-acetylglucosamine)-L-alanyl-gamma-D-glutamyl-L-lysyl-D-alanyl-D-alanine. MurAc(oyl-L-Ala-D-gamma-Glu-L-Lys-D-Ala-D-Ala)-diphospho-undecaprenol + UDP-N-acetyl-alpha-D-glucosamine <=> Undecaprenyl-diphospho-N-acetylmuramoyl-(N-acetylglucosamine)-L-alanyl-gamma-D-glutamyl-L-lysyl-D-alanyl-D-alanine + UDP (R05662, EC 2.4.1.227). Catalysed by UDP-N-acetylglucosamine--N-acetylmuramyl-(pentapeptide) pyrophosphoryl-undecaprenol N-acetylglucosamine transferase: murG, IAG43_33140.
* Undecaprenyl-diphospho-N-acetylmuramoyl-(N-acetylglucosamine)-L-alanyl-gamma-D-glutamyl-L-lysyl-D-alanyl-D-alanine <=> Undecaprenyl-diphospho-N-acetylmuramoyl-(N-acetylglucosamine)-L-alanyl-D-isoglutaminyl-L-lysyl-D-alanyl-D-alanine. ATP + Undecaprenyl-diphospho-N-acetylmuramoyl-(N-acetylglucosamine)-L-alanyl-gamma-D-glutamyl-L-lysyl-D-alanyl-D-alanine + Ammonia <=> ADP + Orthophosphate + Undecaprenyl-diphospho-N-acetylmuramoyl-(N-acetylglucosamine)-L-alanyl-D-isoglutaminyl-L-lysyl-D-alanyl-D-alanine (R05030, EC 6.3.5.13). Catalysed by lipid II isoglutaminyl synthase (glutamine-hydrolysing): IAG43_03590; lipid II isoglutaminyl synthase (glutamine-hydrolysing): IAG43_03585.
* XTP <=> Xanthosine 5'-phosphate. XTP + H2O <=> Xanthosine 5'-phosphate + Diphosphate (R02720, EC 3.6.1.66). Catalysed by XTP/dITP diphosphohydrolase: rdgB.
* Pantetheine <=> Pantetheine 4'-phosphate. ATP + Pantetheine <=> ADP + Pantetheine 4'-phosphate (R02971, EC 2.7.1.33). Catalysed by type I pantothenate kinase: IAG43_18930; type III pantothenate kinase: IAG43_17660.
* UDP-N-acetylmuramoyl-L-alanine <=> UDP-N-acetylmuramate. ATP + UDP-N-acetylmuramate + L-Alanine <=> ADP + Orthophosphate + UDP-N-acetylmuramoyl-L-alanine (R03193, EC 6.3.2.8). Catalysed by UDP-N-acetylmuramate--alanine ligase: IAG43_26100.
* O-Acetyl-L-homoserine <=> L-Cystathionine. O-Acetyl-L-homoserine + L-Cysteine <=> L-Cystathionine + Acetate (R03217, EC 2.5.1.48). Catalysed by cystathionine gamma-synthase: IAG43_19995.
* 4-Trimethylammoniobutanal <=> 4-Trimethylammoniobutanoate. 4-Trimethylammoniobutanal + NAD+ + H2O <=> 4-Trimethylammoniobutanoate + NADH + H+ (R03283, EC 1.2.1.3). Catalysed by aldehyde dehydrogenase (NAD+): IAG43_05995, IAG43_17465, IAG43_19815.
* 2-Carboxy-2,5-dihydro-5-oxofuran-2-acetate <=> 2-Oxo-2,3-dihydrofuran-5-acetate. 2-Carboxy-2,5-dihydro-5-oxofuran-2-acetate <=> 2-Oxo-2,3-dihydrofuran-5-acetate + CO2 (R03470, EC 4.1.1.44). Catalysed by 3-oxoadipate enol-lactonase / 4-carboxymuconolactone decarboxylase: pcaC.
* 2',3'-Cyclic AMP <=> 3'-AMP. 2',3'-Cyclic AMP + H2O <=> 3'-AMP (R03537, EC 3.1.4.16). Catalysed by 2',3'-cyclic-nucleotide 2'-phosphodiesterase / 3'-nucleotidase: IAG43_07420.
* 3'-AMP <=> Adenosine. 3'-AMP + H2O <=> Adenosine + Orthophosphate (R01562, EC 3.1.3.6). Catalysed by 2',3'-cyclic-nucleotide 2'-phosphodiesterase / 3'-nucleotidase: IAG43_07420.
* 2',3'-Cyclic UMP <=> 3'-UMP. 2',3'-Cyclic UMP + H2O <=> 3'-UMP (R03538, EC 3.1.4.16). Catalysed by 2',3'-cyclic-nucleotide 2'-phosphodiesterase / 3'-nucleotidase: IAG43_07420.
* 3'-UMP <=> Uridine. 3'-UMP + H2O <=> Uridine + Orthophosphate (R01877, EC 3.1.3.6). Catalysed by 2',3'-cyclic-nucleotide 2'-phosphodiesterase / 3'-nucleotidase: IAG43_07420.
* Carbamate <=> Carbamoyl phosphate. ATP + Carbamate <=> ADP + Carbamoyl phosphate (R01395, EC 6.3.5.5). Catalysed by carbamoyl-phosphate synthase large subunit: carB; carbamoyl-phosphate synthase small subunit: carA.
* D-Allose 6-phosphate <=> D-Allulose 6-phosphate (R09030, EC 5.3.1.6). Catalysed by ribose 5-phosphate isomerase B: IAG43_10430.
* L-Selenocysteine <=> L-Alanine + Hydrogen selenide. L-Selenocysteine + Reduced acceptor <=> Hydrogen selenide + L-Alanine + Acceptor (R03599, EC 4.4.1.16). Catalysed by cysteine desulfurase / selenocysteine lyase: IAG43_07010.
* 5,6-Dihydroxyindole <=> Indole-5,6-quinone. 2 5,6-Dihydroxyindole + Oxygen <=> 2 Indole-5,6-quinone + 2 H2O (R04884, EC 1.14.18.1). Catalysed by tyrosinase: IAG43_10695, IAG43_20265.
* 2-Dehydro-3-deoxy-L-fuconate <=> L-Fuconate. L-Fuconate <=> 2-Dehydro-3-deoxy-L-fuconate + H2O (R03688, EC 4.2.1.68). Catalysed by L-fuconate dehydratase: IAG43_29330.
* Phylloquinone <=> Phylloquinol. Phylloquinone + NADH + H+ <=> Phylloquinol + NAD+ (R03816, EC 1.6.5.2). Catalysed by NAD(P)H dehydrogenase (quinone): IAG43_11485; NAD(P)H dehydrogenase (quinone): IAG43_12380, IAG43_18460.
* Glutaminyl-tRNA <=> L-Glutamyl-tRNA(Gln). Glutaminyl-tRNA + L-Glutamate + Orthophosphate + ADP <=> L-Glutamyl-tRNA(Gln) + L-Glutamine + ATP + H2O (R03905, EC 6.3.5.7). Catalysed by aspartyl-tRNA(Asn)/glutamyl-tRNA(Gln) amidotransferase subunit A: gatA (IAG43_22655); aspartyl-tRNA(Asn)/glutamyl-tRNA(Gln) amidotransferase subunit B: gatB (IAG43_22665); aspartyl-tRNA(Asn)/glutamyl-tRNA(Gln) amidotransferase subunit C: gatC (IAG43_22650).
* 2',3'-Cyclic CMP <=> 3'-CMP. 2',3'-Cyclic CMP + H2O <=> 3'-CMP (R03929, EC 3.1.4.16). Catalysed by 2',3'-cyclic-nucleotide 2'-phosphodiesterase / 3'-nucleotidase: IAG43_07420.
* 3'-CMP <=> Cytidine. 3'-CMP + H2O <=> Cytidine + Orthophosphate (R02370, EC 3.1.3.6). Catalysed by 2',3'-cyclic-nucleotide 2'-phosphodiesterase / 3'-nucleotidase: IAG43_07420.
* 3-Hydroxyisovaleryl-CoA <=> 3-Methylcrotonyl-CoA. 3-Hydroxyisovaleryl-CoA <=> 3-Methylcrotonyl-CoA + H2O (R04137, EC 4.2.1.17). Catalysed by enoyl-CoA hydratase: IAG43_02305, IAG43_13465; 3-hydroxyacyl-CoA dehydrogenase / enoyl-CoA hydratase / 3-hydroxybutyryl-CoA epimerase: IAG43_28225, IAG43_29180.
* Globoside <=> alpha-D-Galactosyl-(1->4)-beta-D-galactosyl-(1->4)-beta-D-glucosyl-(1<->1)-ceramide. alpha-D-Galactosyl-(1->4)-beta-D-galactosyl-(1->4)-beta-D-glucosyl-(1<->1)-ceramide + N-Acetyl-D-galactosamine <=> Globoside + H2O (R04184, EC 3.2.1.52). Catalysed by hexosaminidase: IAG43_11785, IAG43_19495.
* (2S,3S)-3-Hydroxy-2-methylbutanoyl-CoA <=> 2-Methylacetoacetyl-CoA. (2S,3S)-3-Hydroxy-2-methylbutanoyl-CoA + NAD+ <=> 2-Methylacetoacetyl-CoA + NADH + H+ (R04203, EC 1.1.1.35). Catalysed by 3-hydroxyacyl-CoA dehydrogenase / enoyl-CoA hydratase / 3-hydroxybutyryl-CoA epimerase: IAG43_28225, IAG43_29180.
* (2S,3S)-3-Hydroxy-2-methylbutanoyl-CoA <=> 2-Methylbut-2-enoyl-CoA. (2S,3S)-3-Hydroxy-2-methylbutanoyl-CoA <=> 2-Methylbut-2-enoyl-CoA + H2O (R04204, EC 4.2.1.17). Catalysed by enoyl-CoA hydratase: IAG43_02305, IAG43_13465; 3-hydroxyacyl-CoA dehydrogenase / enoyl-CoA hydratase / 3-hydroxybutyryl-CoA epimerase: IAG43_28225, IAG43_29180.
* 2-Methylbut-2-enoyl-CoA <=> (S)-2-Methylbutanoyl-CoA. (S)-2-Methylbutanoyl-CoA + Acceptor <=> 2-Methylbut-2-enoyl-CoA + Reduced acceptor (R03172, EC 1.3.8.5, 1.3.8.7). Catalysed by acyl-CoA dehydrogenase: IAG43_05850, IAG43_11045, IAG43_24795, IAG43_25345, IAG43_32110; short-chain 2-methylacyl-CoA dehydrogenase: IAG43_11100.
* 4-Hydroxyphenylethanol <=> 4-Hydroxyphenylacetaldehyde. 4-Hydroxyphenylethanol + NAD+ <=> 4-Hydroxyphenylacetaldehyde + NADH + H+ (R04304, EC 1.1.1.90). Catalysed by aryl-alcohol dehydrogenase: IAG43_03430, IAG43_29145.
* N-Acetyl-D-galactosaminyl-(N-acetylneuraminyl)-D-galactosyl-D-glucosylceramide <=> GM3. N-Acetyl-D-galactosaminyl-(N-acetylneuraminyl)-D-galactosyl-D-glucosylceramide + H2O <=> GM3 + N-Acetyl-D-galactosamine (R04586, EC 3.2.1.52). Catalysed by hexosaminidase: IAG43_11785, IAG43_19495.
* GM3 <=> Lactosylceramide. Lactosylceramide + N-Acetylneuraminate <=> GM3 + H2O (R03491, EC 3.2.1.18). Catalysed by sialidase-1: IAG43_03645.
* 3-(3-Hydroxyphenyl)propanoic acid <=> 3-(2,3-Dihydroxyphenyl)propanoate. 3-(3-Hydroxyphenyl)propanoic acid + Oxygen + NADH + H+ <=> 3-(2,3-Dihydroxyphenyl)propanoate + H2O + NAD+ (R06786, EC 1.14.13.127). Catalysed by 3-(3-hydroxy-phenyl)propionate hydroxylase: IAG43_23820.
* Phenylpropanoate <=> cis-3-(Carboxy-ethyl)-3,5-cyclo-hexadiene-1,2-diol. Phenylpropanoate + Oxygen + NADH + H+ <=> cis-3-(Carboxy-ethyl)-3,5-cyclo-hexadiene-1,2-diol + NAD+ (R06782, EC 1.14.12.19). Catalysed by 3-phenylpropionate/trans-cinnamate dioxygenase ferredoxin reductase component: IAG43_07920, IAG43_09750; 3-phenylpropionate/trans-cinnamate dioxygenase ferredoxin component: IAG43_07020.
* 5-Hydroxyindoleacetaldehyde <=> 5-Hydroxyindoleacetate. 5-Hydroxyindoleacetaldehyde + NAD+ + H2O <=> 5-Hydroxyindoleacetate + H+ + NADH (R04903, EC 1.2.1.3). Catalysed by aldehyde dehydrogenase (NAD+): IAG43_05995, IAG43_17465, IAG43_19815.
* Se-Methyl-L-selenocysteine <=> Methaneselenol. Se-Methyl-L-selenocysteine + H2O <=> Pyruvate + Ammonia + Methaneselenol (R09366, EC 4.4.1.1). Catalysed by cystathionine gamma-lyase: IAG43_15550.
* L-Selenocysteine <=> L-Selenocystathionine. O-Phosphorylhomoserine + L-Selenocysteine <=> L-Selenocystathionine + Orthophosphate (R04944, EC 2.5.1.48). Catalysed by cystathionine gamma-synthase: IAG43_19995.
* L-Selenocystathionine <=> Selenohomocysteine. L-Selenocystathionine + H2O <=> Selenohomocysteine + Ammonia + Pyruvate (R04941, EC 4.4.1.13). Catalysed by cysteine-S-conjugate beta-lyase: IAG43_16570.
* Selenohomocysteine <=> L-Selenomethionine. Selenohomocysteine + 5-Methyltetrahydropteroyltri-L-glutamate <=> L-Selenomethionine + Tetrahydropteroyltri-L-glutamate (R09365, EC 2.1.1.13, 2.1.1.14). Catalysed by 5-methyltetrahydrofolate--homocysteine methyltransferase: metH; 5-methyltetrahydropteroyltriglutamate--homocysteine methyltransferase: metE.
* L-Selenomethionine <=> Methaneselenol. L-Selenomethionine + H2O <=> Methaneselenol + Ammonia + 2-Oxobutanoate (R04770, EC 4.4.1.1, 4.4.1.11). Catalysed by cystathionine gamma-lyase: IAG43_15550; methionine-gamma-lyase: IAG43_03925.
* L-Selenomethionine <=> Selenomethionyl-tRNA(Met). ATP + L-Selenomethionine + tRNA(Met) <=> AMP + Diphosphate + Selenomethionyl-tRNA(Met) (R04773, EC 6.1.1.10). Catalysed by methionyl-tRNA synthetase: IAG43_16265, IAG43_25520, IAG43_26745.
* L-Selenocysteine <=> L-Selenocystathionine. O-Succinyl-L-homoserine + L-Selenocysteine <=> L-Selenocystathionine + Succinate (R04946, EC 2.5.1.48). Catalysed by cystathionine gamma-synthase: IAG43_19995.
* GA2 <=> Lactosylceramide. GA2 + H2O <=> Lactosylceramide + N-Acetyl-D-galactosamine (R03492, EC 3.2.1.52). Catalysed by hexosaminidase: IAG43_11785, IAG43_19495.
* 2',3'-Cyclic GMP <=> Guanosine 3'-phosphate. 2',3'-Cyclic GMP + H2O <=> Guanosine 3'-phosphate (R05135, EC 3.1.4.16). Catalysed by 2',3'-cyclic-nucleotide 2'-phosphodiesterase / 3'-nucleotidase: IAG43_07420.
* Guanosine 3'-phosphate <=> Guanosine. Guanosine 3'-phosphate + H2O <=> Guanosine + Orthophosphate (R02148, EC 3.1.3.6). Catalysed by 2',3'-cyclic-nucleotide 2'-phosphodiesterase / 3'-nucleotidase: IAG43_07420.
* trans-3-Chloroacrylic acid <=> trans-3-Chloroallyl aldehyde. trans-3-Chloroallyl aldehyde + H2O <=> trans-3-Chloroacrylic acid + 2 H+ (R05237, EC 1.2.1.3). Catalysed by aldehyde dehydrogenase (NAD+): IAG43_05995, IAG43_17465, IAG43_19815.
* trans-3-Chloroallyl aldehyde <=> trans-3-Chloro-2-propene-1-ol. trans-3-Chloro-2-propene-1-ol + NAD+ <=> trans-3-Chloroallyl aldehyde + NADH + H+ (R05233, EC 1.1.1.1). Catalysed by S-(hydroxymethyl)glutathione dehydrogenase / alcohol dehydrogenase: IAG43_05990; alcohol dehydrogenase, propanol-preferring: IAG43_31670.
* cis-3-Chloroacrylic acid <=> cis-3-Chloroallyl aldehyde. cis-3-Chloroallyl aldehyde + H2O <=> cis-3-Chloroacrylic acid + 2 H+ (R05238, EC 1.2.1.3). Catalysed by aldehyde dehydrogenase (NAD+): IAG43_05995, IAG43_17465, IAG43_19815.
* cis-3-Chloroallyl aldehyde <=> cis-3-Chloro-2-propene-1-ol. cis-3-Chloro-2-propene-1-ol + NAD+ <=> cis-3-Chloroallyl aldehyde + NADH + H+ (R05234, EC 1.1.1.1). Catalysed by S-(hydroxymethyl)glutathione dehydrogenase / alcohol dehydrogenase: IAG43_05990; alcohol dehydrogenase, propanol-preferring: IAG43_31670.
* Chloroacetic acid <=> Chloroacetaldehyde. Chloroacetaldehyde + NAD+ + H2O <=> Chloroacetic acid + NADH + H+ (R05286, EC 1.2.1.3). Catalysed by aldehyde dehydrogenase (NAD+): IAG43_05995, IAG43_17465, IAG43_19815.
* Chloroacetic acid <=> Glycolate. Chloroacetic acid + H2O <=> Glycolate + Hydrochloric acid (R05287, EC 3.8.1.2, 3.8.1.3). Catalysed by 2-haloacid dehalogenase: IAG43_22395; haloacetate dehalogenase: IAG43_18100.
* Adipate semialdehyde <=> Adipate. Adipate semialdehyde + NADP+ + H2O <=> Adipate + NADPH + H+ (R05099, EC 1.2.1.4). Catalysed by NADP-dependent aldehyde dehydrogenase: IAG43_06880.
* 2-Chloromaleylacetate <=> 2-Maleylacetate. 2-Chloromaleylacetate + NADH <=> 2-Maleylacetate + NAD+ + Cl- (R05355, EC 1.3.1.32). Catalysed by maleylacetate reductase: IAG43_01655.
* Cobalt-precorrin 3 <=> Cobalt-precorrin 4. Cobalt-precorrin 3 + S-Adenosyl-L-methionine <=> Cobalt-precorrin 4 + S-Adenosyl-L-homocysteine (R05809, EC 2.1.1.131). Catalysed by precorrin-2 C20-methyltransferase / precorrin-3B C17-methyltransferase: IAG43_09215.
* L-Allothreonine <=> Glycine. L-Allothreonine <=> Glycine + Acetaldehyde (R06171, EC 4.1.2.48). Catalysed by threonine aldolase: IAG43_03280.
* FADH2 <=> FAD. FADH2 + NAD+ <=> FAD + NADH + H+ (R09748, EC 1.5.1.36). Catalysed by 4-hydroxyphenylacetate 3-hydroxylase, reductase component: IAG43_29480.
* Reduced riboflavin <=> Riboflavin. Reduced riboflavin + NAD+ <=> Riboflavin + NADH + H+ (R09750, EC 1.5.1.36). Catalysed by 4-hydroxyphenylacetate 3-hydroxylase, reductase component: IAG43_29480.
* 1D-chiro-Inositol <=> 1-Keto-D-chiro-inositol. 1D-chiro-Inositol + NAD+ <=> 1-Keto-D-chiro-inositol + NADH + H+ (R09951, EC 1.1.1.369). Catalysed by myo-inositol 2-dehydrogenase / D-chiro-inositol 1-dehydrogenase: IAG43_26870.
* Linamarin <=> Acetone cyanohydrin. Linamarin + H2O <=> Acetone cyanohydrin + beta-D-Glucose (R10040, EC 3.2.1.21). Catalysed by beta-glucosidase: IAG43_22820, IAG43_28810, IAG43_32735; beta-glucosidase: IAG43_02780, IAG43_25165, IAG43_26165, IAG43_28275, IAG43_31740.
* (S)-2-Aminobutanoate <=> 2-Oxobutanoate. (S)-2-Aminobutanoate + 2-Oxoglutarate <=> 2-Oxobutanoate + L-Glutamate (R10991, EC 2.6.1.42). Catalysed by branched-chain amino acid aminotransferase: IAG43_05065, IAG43_22785, IAG43_29455.
* (S)-2-Aminobutanoate <=> gamma-L-Glutamyl-L-2-aminobutyrate. ATP + L-Glutamate + (S)-2-Aminobutanoate <=> ADP + Orthophosphate + gamma-L-Glutamyl-L-2-aminobutyrate (R10993, EC 6.3.2.2). Catalysed by glutamate---cysteine ligase: egtA.
* Isomaltose <=> D-Glucose. Isomaltose + H2O <=> alpha-D-Glucose + D-Glucose (R01718, EC 3.2.1.10). Catalysed by oligo-1,6-glucosidase: IAG43_32390.
* Bilirubin <=> Biliverdin. Bilirubin + Oxidised coenzyme F420-(gamma-Glu)n <=> Biliverdin + Reduced coenzyme F420-(gamma-Glu)n (R12481, EC 1.3.98.-). Catalysed by F420H(2)-dependent biliverdin reductase: IAG43_16520.
* Daidzin <=> Daidzein. Daidzin + H2O <=> Daidzein + beta-D-Glucose (R13051, EC 3.2.1.21). Catalysed by beta-glucosidase: IAG43_22820, IAG43_28810, IAG43_32735; beta-glucosidase: IAG43_02780, IAG43_25165, IAG43_26165, IAG43_28275, IAG43_31740.
* Acyl-[acyl-carrier protein] + Malonyl-[acyl-carrier protein] <=> 3-Oxoacyl-[acyl-carrier protein] + CO2 + Acyl-carrier protein (R02768, EC 2.3.1.179). Catalysed by 3-oxoacyl-[acyl-carrier-protein] synthase II: IAG43_09555, IAG43_17220, IAG43_17230, IAG43_25630.

Other genes on the map
* IAG43_12745: fatty acid desaturase [K00507; EC 1.14.19.1]
* atpB (IAG43_21895): F0F1 ATP synthase subunit [K02108]
* atpE (IAG43_21900): ATP synthase F0 subunit [K02110]
* IAG43_21915: F0F1 ATP synthase subunit alpha [K02111; EC 7.1.2.2, 7.2.2.1]
* atpD (IAG43_21925): F0F1 ATP synthase subunit beta [K02112; EC 7.1.2.2, 7.2.2.1]
* IAG43_21910: F0F1 ATP synthase subunit delta [K02113]
* IAG43_21930: F0F1 ATP synthase subunit epsilon [K02114]
* IAG43_21920: F0F1 ATP synthase subunit gamma [K02115]
* ctaD (IAG43_01690): cytochrome c oxidase subunit I [K02274; EC 7.1.1.9]
* ctaD (IAG43_08170): cytochrome c oxidase subunit I [K02274; EC 7.1.1.9]
* coxB (IAG43_08175): cytochrome c oxidase subunit II [K02275; EC 7.1.1.9]
* IAG43_08150: heme-copper oxidase subunit III [K02276; EC 7.1.1.9]
* nagB (IAG43_02690): glucosamine-6-phosphate deaminase [K02564; EC 3.5.99.6]
* IAG43_07815: penicillin-binding protein 2 [K03587; EC 3.4.16.4]
* IAG43_00280: FAD-dependent oxidoreductase [K03885; EC 1.6.5.9]
* IAG43_12510: NAD(P)/FAD-dependent oxidoreductase [K03885; EC 1.6.5.9]
* IAG43_16400: FAD-dependent oxidoreductase [K03885; EC 1.6.5.9]
* IAG43_31570: NAD(P)/FAD-dependent oxidoreductase [K03885; EC 1.6.5.9]
* IAG43_08145: c-type cytochrome [K03889; EC 7.1.1.8]
* IAG43_08140: Rieske (2Fe-2S) protein [K03890; EC 7.1.1.8]
* IAG43_08135: ubiquinol-cytochrome c reductase cytochrome b subunit [K03891; EC 7.1.1.8]
* IAG43_06890: penicillin-binding protein 2 [K05364]
* IAG43_15975: penicillin-binding protein 2 [K05364]
* IAG43_21730: penicillin-binding protein 2 [K05364]
* IAG43_20525: penicillin-binding protein [K05366; EC 2.4.99.28, 3.4.16.4]
* mrdA (IAG43_10315): penicillin-binding protein 2 [K05515; EC 3.4.16.4]
* IAG43_13210: serine hydrolase [K07258; EC 3.4.16.4]
* IAG43_19435: DUF5136 domain-containing protein [K07258; EC 3.4.16.4]
* dacB (IAG43_17510): D-alanyl-D-alanine carboxypeptidase/D-alanyl-D-alanine-endopeptidase [K07259; EC 3.4.16.4, 3.4.21.-]
* dacB (IAG43_17700): D-alanyl-D-alanine carboxypeptidase/D-alanyl-D-alanine-endopeptidase [K07259; EC 3.4.16.4, 3.4.21.-]
* IAG43_01645: lysine N(6)-hydroxylase/L-ornithine N(5)-oxygenase family protein [K10531; EC 1.14.13.195, 1.14.13.196]
* IAG43_30915: lysine N(6)-hydroxylase/L-ornithine N(5)-oxygenase family protein [K10531; EC 1.14.13.195, 1.14.13.196]
* IAG43_00650: hypothetical protein [K14340; EC 2.4.1.-]
* IAG43_19140: DoxX family protein [K16937; EC 1.8.5.2]
* IAG43_32895: acyl-CoA desaturase [K22769; EC 1.14.19.-]
* IAG43_32890: ferredoxin reductase [K22770]

Modules complete in this genome
* Valine/isoleucine biosynthesis, pyruvate => valine / 2-oxobutanoate => isoleucine (M00019)
* Serine biosynthesis, glycerate-3P => serine (M00020)
* GABA (gamma-Aminobutyrate) shunt (M00027)
* C10-C20 isoprenoid biosynthesis, bacteria (M00364)
* C10-C20 isoprenoid biosynthesis, archaea (M00365)
* Histidine biosynthesis, PRPP => histidine (M00026)
* Ornithine biosynthesis, glutamate => ornithine (M00028)
* De novo purine biosynthesis, PRPP + glutamine => IMP (M00048)
* Adenine ribonucleotide biosynthesis, IMP => ADP,ATP (M00049)
* Guanine ribonucleotide biosynthesis, IMP => GDP,GTP (M00050)
* Pyrimidine ribonucleotide biosynthesis, UMP => UDP/UTP,CDP/CTP (M00052)
* Ectoine biosynthesis, aspartate => ectoine (M00033)
* Deoxyribonucleotide biosynthesis, ADP/GDP/CDP/UDP => dATP/dGTP/dCTP/dUTP (M00053)
* beta-Oxidation, acyl-CoA synthesis (M00086)
* Cysteine biosynthesis, homocysteine + serine => cysteine (M00338)
* NADH:quinone oxidoreductase, prokaryotes (M00144)
* Succinate dehydrogenase, prokaryotes (M00149)
* Citrate cycle, first carbon oxidation, oxaloacetate => 2-oxoglutarate (M00010)
* Citrate cycle, second carbon oxidation, 2-oxoglutarate => oxaloacetate (M00011)
* Glycolysis, core module involving three-carbon compounds (M00002)
* Gluconeogenesis, oxaloacetate => fructose-6P (M00003)
* Pentose phosphate pathway (Pentose phosphate cycle) (M00004)
* PRPP biosynthesis, ribose-5P => PRPP (M00005)
* Pentose phosphate pathway, oxidative phase, glucose-6P => ribulose-5P (M00006)
* Glycolysis (Embden-Meyerhof pathway), glucose => pyruvate (M00001)
* NAD biosynthesis, aspartate => quinolinate => NAD (M00115)
* Pentose phosphate pathway, non-oxidative phase, fructose-6P => ribose-5P (M00007)
* Citrate cycle (TCA cycle, Krebs cycle) (M00009)
* Proline biosynthesis, glutamate => proline (M00015)
* Lysine biosynthesis, succinyl-DAP pathway, aspartate => lysine (M00016)
* Threonine biosynthesis, aspartate => homoserine => threonine (M00018)
* Coenzyme A biosynthesis, pantothenate => CoA (M00120)
* Cobalamin biosynthesis, cobyrinate a,c-diamide => cobalamin (M00122)
* Biotin biosynthesis, pimeloyl-ACP/CoA => biotin (M00123)
* C5 isoprenoid biosynthesis, non-mevalonate pathway (M00096)
* Lycopene biosynthesis, geranylgeranyl-PP => lycopene (M00097)
* Propanoyl-CoA metabolism, propanoyl-CoA => succinyl-CoA (M00741)
* Assimilatory sulfate reduction, sulfate => H2S (M00176)
* Purine degradation, xanthine => urea (M00546)
* Cytochrome bc1 complex respiratory unit (M00151)
* Cytochrome c oxidase, prokaryotes (M00155)
* UDP-Glc biosynthesis, Glc => UDP-Glc (M00549)
* Glycine cleavage system (M00621)
* Galactose degradation, Leloir pathway, galactose => alpha-D-glucose-1P (M00632)
* UDP-Gal biosynthesis, Gal => UDP-Gal (M00554)
* Isoleucine biosynthesis, threonine => 2-oxobutanoate => isoleucine (M00570)
* F-type ATPase, prokaryotes and chloroplasts (M00157)
* Phosphate acetyltransferase-acetate kinase pathway, acetyl-CoA => acetate (M00579)
* Leucine biosynthesis, 2-oxoisovalerate => 2-oxoisocaproate (M00432)
* Fatty acid biosynthesis, elongation (M00083)
* CAM (Crassulacean acid metabolism), dark (M00168)
* Pyruvate oxidation, pyruvate => acetyl-CoA (M00307)
* beta-Oxidation (M00087)
* Phosphatidylethanolamine (PE) biosynthesis, PA => PS => PE (M00093)
* Arginine biosynthesis, ornithine => arginine (M00844)
* Siroheme biosynthesis, glutamyl-tRNA => siroheme (M00846)
* Pentalenolactone biosynthesis, farnesyl-PP => pentalenolactone (M00819)
* dTDP-L-Rha biosynthesis, Glc-1P => dTDP-L-Rha (M00793)
* Lipoic acid biosynthesis, plants and bacteria, octanoyl-ACP => dihydrolipoyl-E2/H (M00881)
* Pyrimidine deoxyribonucleotide biosynthesis, UDP => dTTP (M00938)
* Proline degradation, proline => glutamate (M00970)
* Proline metabolism (M00972)
* Heme biosynthesis, bacteria, glutamyl-tRNA => coproporphyrin III => heme (M00926)
* UDP-GlcNAc biosynthesis, prokaryotes, Fru-6P => UDP-GlcNAc (M00909)
* Adenine ribonucleotide degradation, AMP => Urate (M00958)
* Pyridoxal phosphate biosynthesis, R5P + glyceraldehyde-3P + glutamine => pyridoxal-P (M00916)
* Menaquinone biosynthesis, futalosine pathway (M00930)
* UDP-MurNAc biosynthesis, Fru-6P => UDP-MurNAc (M00995)
* Ornithine-ammonia cycle (M00978)
* GDP-Man biosynthesis, Fru-6P => GDP-Man (M01000)
